AGORA2 Salmonella enterica subsp enterica serovar Enteritidis str 642046 4 7: O-glycan degradation
Organism: Salmonella enterica subsp enterica serovar Enteritidis str 642046 4 7
5 reactions and 4 genes.

1. GD1b synthase
   CMP-N-acetyl-beta-neuraminate(2-) + ganglioside GM1 <=> CMP + GD1b + proton  (cytosol)
   Genes: SEEE4647_RS44845 or WP_000348077.1

2. GD2 synthase
   N-Acetyl-D-galactosaminyl-1,4-beta-N-acetylneuraminyl-2,3-alpha-D- galactosyl-1,4-beta-D-glucosylceramide + CMP-N-acetyl-beta-neuraminate(2-) <=> CMP + GD2 + proton  (cytosol)
   Genes: WP_000348077.1 or SEEE4647_RS44845

3. GQ1 synthase
   CMP-N-acetyl-beta-neuraminate(2-) + GT1a <=> CMP + GQ1 + proton  (cytosol)
   Genes: SEEE4647_RS44845 or WP_000348077.1

4. GT1b synthase
   CMP-N-acetyl-beta-neuraminate(2-) + N-acetylneuraminosyl-D-galactosyl-N-acetyl-D-galactosaminyl-(N-acetylneuraminosyl)-D-galactosyl-D-glucosylceramide dianion <=> CMP + GT1b + proton  (cytosol)
   Genes: WP_000348077.1 or SEEE4647_RS44845

5. Sialidase, Cytosol (Neu2)
   GT1b + Water => N-acetylneuraminate + GD1b  (cytosol)
   Genes: WP_000871548.1 or SEEE4647_RS32145
   MetaNetX MNXR85310